One subsystem of 1496.1556.PATRIC.KEGGprot.bhi (csbl/cdifficile_diet_interactions), a genome-scale metabolic model of an organism or community that the file does not name: 16 reactions and 29 genes.
The model file names no subsystems; reactions are grouped by the subsystem or pathway that their identifiers have in BiGG, VMH, KEGG or MetaCyc, so a group may be only a fragment of its pathway.
Gene identifiers with a prefix, such as pmh:P9215_17731, appear to be sequence matches in KEGG and can belong to other species.

reaction | equation | compartment | EC | gene rule | PMID
R07501 | 2-Methyl-6-phytylquinol + S-Adenosyl-L-methionine => 2,3-Dimethyl-5-phytylquinol + S-Adenosyl-homocysteine + H+ | cytosol | 2.1.1.-, 2.1.1.295 | pmh:P9215_17731 | -
R08774 | 2-Polyprenyl-6-methoxy-1,4-benzoquinone + S-Adenosyl-L-methionine <=> 2-Polyprenyl-3-methyl-6-methoxy-1,4-benzoquinone + S-Adenosyl-homocysteine + H+ | cytosol | 2.1.1.201 | sali:L593_04045 or ppac:PAP_00210 or abat:CFX1CAM_1193 or dly:Dehly_0113 | -
S-Adenosyl-L-Methione:Demethylmenaquinone Methyltransferase | 2dmmq7 + S-Adenosyl-L-methionine <=> S-Adenosyl-homocysteine + H+ + mql7 | cytosol | 2.1.1.163 | sali:L593_04045 or ppac:PAP_00210 or abat:CFX1CAM_1193 or dly:Dehly_0113 | -
S-adenosyl-L-methione:demethylmenaquinol methyltransferase | Demethylmenaquinol + S-Adenosyl-L-methionine <=> S-Adenosyl-homocysteine + H+ + Menaquinol | cytosol | 2.1.1.163 | sali:L593_04045 or ppac:PAP_00210 or abat:CFX1CAM_1193 or dly:Dehly_0113 | -
R05614 | 2-Octaprenyl-3-methyl-5-hydroxy-6-methoxy-1,4-benzoquinone + S-Adenosyl-L-methionine <=> Ubiquinone-8 + S-Adenosyl-homocysteine + 3 H+ | cytosol | 2.1.1.64 | caci:CLOAM1842 or abao:BEQ56_10890 or bsaf:BSL056_18985 or dmz:X794_02625 | -
S-Adenosyl-L-Methionine:3-(All-Trans-Octaprenyl)Benzene-1,2-Diol 2-O-Methyltransferase | 2-Octaprenyl-6-hydroxyphenol + S-Adenosyl-L-methionine <=> 2-Octaprenyl-6-methoxyphenol + S-Adenosyl-homocysteine + H+ | cytosol | 2.1.1.222 | caci:CLOAM1842 or abao:BEQ56_10890 or bsaf:BSL056_18985 or dmz:X794_02625 | -
S-Adenosyl-L-Methionine:3-Polyprenylcatechol 1-O-Methyltransferase; | 3-Polyprenylcatechol + S-Adenosyl-L-methionine <=> 2-Polyprenyl-6-methoxyphenol + S-Adenosyl-homocysteine + H+ | cytosol | 2.1.1.-, 2.1.1.222 | caci:CLOAM1842 or abao:BEQ56_10890 or bsaf:BSL056_18985 or dmz:X794_02625 | -
R08781 | 2-Polyprenyl-3-methyl-5-hydroxy-6-methoxy-1,4-benzoquinone + S-Adenosyl-L-methionine <=> Q + S-Adenosyl-homocysteine | cytosol | 2.1.1.114, 2.1.1.64 | caci:CLOAM1842 or abao:BEQ56_10890 or bsaf:BSL056_18985 or dmz:X794_02625 | -
Nadh:Menaquinone Oxidoreductase | mql7 + NADH + H+ <=> Menaquinol + NAD | cytosol | 1.6.5.2 | dat:HRM2_16600 or rpj:N234_36945 or dwd:DSCW_49790 or bbp:BBPR_1114 or cdc:CD196_1330 or mhi:Mhar_2273 or dto:TOL2_C35980 or cdf:CD630_08100 | -
rxn03397_c | 2-Octaprenyl-6-methoxy-1,4-benzoquinone + S-Adenosyl-L-methionine => 2-Octaprenyl-3-methyl-6-methoxy-1,4-benzoquinone + S-Adenosyl-homocysteine + H+ | cytosol | 2.1.1.201 | sali:L593_04045 or ppac:PAP_00210 or abat:CFX1CAM_1193 or dly:Dehly_0113 | -
rxn04674 | Demethylphylloquinone + S-Adenosyl-L-methionine => Vitamin K1 + S-Adenosyl-homocysteine + H+ | cytosol | 2.1.1.163 | sali:L593_04045 or ppac:PAP_00210 or abat:CFX1CAM_1193 or dly:Dehly_0113 | -
RXN-2562 | delta-Tocopherol + S-Adenosyl-L-methionine => beta-Tocopherol + S-Adenosyl-homocysteine + H+ | cytosol | 2.1.1.95 | syp:SYNPCC7002_A1791 or plp:Ple7327_2620 | -
S-adenosyl-L-methionine:gamma-tocopherol 5-O-methyltransferase | gamma-Tocopherol + S-Adenosyl-L-methionine => Vitamin E + S-Adenosyl-homocysteine + H+ | cytosol | 2.1.1.95 | syp:SYNPCC7002_A1791 or plp:Ple7327_2620 | -
Tyrosine Transaminase | L-Tyrosine + 2-Oxoglutarate <=> L-Glutamate + p-hydroxyphenylpyruvate | cytosol | 2.6.1.1, 2.6.1.5, 2.6.1.57 | mdv:C5Q96_00430 or cdf:CD630_15490 or cdf:CD630_23820 or tep:TepRe1_2041 or pdc:CDIF630_03092 or cdf:CD630_13390 or cdf:CD630_22000 or cdf:CD630_01070 | -
4-Hydroxyphenylpyruvate-Dioxygenase-Rxn.E | p-hydroxyphenylpyruvate + O2 => Homogentisate + CO2 | cytosol | 1.13.11.27 | eta:ETA_15010 | -
4-hydroxy-3-polyprenylbenzoate carboxy-lyase | 2-Polyprenylphenol + CO2 <=> 4-Hydroxy-3-polyprenylbenzoate + H+ | cytosol | 4.1.1.- | din:Selin_2041 | -

Genes: dat:HRM2_16600, rpj:N234_36945, dwd:DSCW_49790, bbp:BBPR_1114, cdc:CD196_1330, mhi:Mhar_2273, dto:TOL2_C35980, cdf:CD630_08100, eta:ETA_15010, pmh:P9215_17731, sali:L593_04045, ppac:PAP_00210, abat:CFX1CAM_1193, dly:Dehly_0113, syp:SYNPCC7002_A1791, plp:Ple7327_2620, mdv:C5Q96_00430, cdf:CD630_15490, cdf:CD630_23820, tep:TepRe1_2041, pdc:CDIF630_03092, cdf:CD630_13390, cdf:CD630_22000, cdf:CD630_01070, din:Selin_2041, caci:CLOAM1842, abao:BEQ56_10890, bsaf:BSL056_18985, dmz:X794_02625

Subsystem: Ubiquinone and other terpenoid-quinone biosynthesis